One subsystem of GintestinalisAssemblageADH (maureencarey/paradigm), a genome-scale metabolic model of an organism or community that the file does not name: 4 reactions and 5 genes.
The model file names no subsystems; reactions are grouped by the subsystem or pathway that their identifiers have in BiGG, VMH, KEGG or MetaCyc, so a group may be only a fragment of its pathway.

1. L-alanine transaminase, EC 2.6.1.2
   2-Oxoglutarate + L-Alanine -> L-Glutamate + Pyruvate  (cytoplasm)
   Genes: DHA2_12150-t26_1-p1 or DHA2_153120-t26_1-p1

2. L-asparaginase, EC 3.5.1.1, 3.5.5.4, 3.5.1.38
   L-Asparagine + H2O -> L-Aspartate + Ammonium  (cytoplasm)
   Genes: DHA2_14547-t26_1-p1 or DHA2_7865-t26_1-p1

3. Aspartate transaminase, EC 2.6.1.1
   2-Oxoglutarate + L-Aspartate -> L-Glutamate + Oxaloacetate  (cytoplasm)
   Genes: DHA2_12150-t26_1-p1 or DHA2_91056-t26_1-p1

4. E L-alanine-alpha-keto acid aminotransferase, EC 2.6.1.12
   L-Alanine + Oxaloacetate -> L-Aspartate + Pyruvate  (cytoplasm)

Genes: DHA2_12150-t26_1-p1, DHA2_153120-t26_1-p1, DHA2_91056-t26_1-p1, DHA2_14547-t26_1-p1, DHA2_7865-t26_1-p1

Subsystem: Alanine and Aspartate Metabolism